NausubeliERTm6 (maureencarey/paradigm): Pentose phosphate pathway
Organism: an organism or community that the file does not name
8 reactions and 4 genes.
The model file names no subsystems; reactions are grouped by the subsystem or pathway that their identifiers have in BiGG, VMH, KEGG or MetaCyc, so a group may be only a fragment of its pathway.

reaction | equation | compartment | EC | gene rule | PMID
G6PDH2r: Glucose 6-phosphate dehydrogenase | D-Glucose 6-phosphate + NADP+ -> 6-phospho-D-glucono-1,5-lactone + H+ + NADPH | cytosol | 1.1.1.49, 1.1.1.363 | NESG_00811-t26_1-p1 | -
PGL: 6-phosphogluconolactonase | 6-phospho-D-glucono-1,5-lactone + H2O -> 6-Phospho-D-gluconate + H+ | cytosol | 3.1.1.31 | NESG_01322-t26_1-p1 | -
GND: Phosphogluconate dehydrogenase | 6-Phospho-D-gluconate + NADP+ -> CO2 + NADPH + D-Ribulose 5-phosphate | cytosol | 1.1.1.44, 1.1.1.351 | NESG_00758-t26_1-p1 | -
GNDc: Phosphogluconate Dehydrogenase | 3 6-Phospho-D-gluconate + 3 NADP+ -> 3 CO2 + 3 NADPH + 3 D-Ribulose 5-phosphate | cytosol | - | - | -
PGLc: 6-Phosphogluconolactonase | 3 6-phospho-D-glucono-1,5-lactone + 3 H2O -> 3 6-Phospho-D-gluconate + 3 H+ | cytosol | - | - | -
PFK_3: Phosphofructokinase (s7p) | ATP + Sedoheptulose 7-phosphate -> ADP + H+ + Sedoheptulose 1,7-bisphosphate | cytosol | 2.7.1.11 | (NESG_02028-t26_1-p1 and NESG_02028-t26_1-p1) or NESG_02028-t26_1-p1 | -
G6PBDH: Beta-D-Glucose-6-phosphate NADP+ 1-oxoreductase | Beta D glucose 6 phosphate + NADP+ -> 6-phospho-D-glucono-1,5-lactone + H+ + NADPH | cytosol | 1.1.1.49, 1.1.1.363 | NESG_00811-t26_1-p1 | -
G6PADH: Glucose-6-phosphate-1-dehydrogenase (g6p-A) | Alpha-D-glucose 6 phosphate + NADP+ -> 6-phospho-D-glucono-1,5-lactone + H+ + NADPH | cytosol | 1.1.1.49 | - | -

Genes: NESG_00811-t26_1-p1, NESG_00758-t26_1-p1, NESG_01322-t26_1-p1, NESG_02028-t26_1-p1